Alanine, aspartate and glutamate metabolism in Peptoniphilus lacrimalis
Subsystem of 33031.0 (lanl/friendlyNets), a genome-scale metabolic model of Peptoniphilus lacrimalis. It holds 10 reactions and 11 genes.
The model file names no subsystems; reactions are grouped by the subsystem or pathway that their identifiers have in BiGG, VMH, KEGG or MetaCyc, so a group may be only a fragment of its pathway.

1. L-Aspartic acid:oxygen oxidoreductase (deaminating) (rxn00262_c0), EC 1.4.3.16, 1.4.3.2
   O2 + H2O + L-Aspartate -> NH3 + H2O2 + Oxaloacetate  (cytosol)
   Genes: SUB57262.1

2. L-Aspartate:2-oxoglutarate aminotransferase (rxn00260_c0), EC 2.6.1.1
   2-Oxoglutarate + L-Aspartate <-> L-Glutamate + Oxaloacetate  (cytosol)
   Genes: SUB56639.1

3. L-Alanine:2-oxoglutarate aminotransferase (rxn00191_c0), EC 2.6.1.2
   2-Oxoglutarate + L-Alanine <-> Pyruvate + L-Glutamate  (cytosol)
   Genes: SUB56511.1 or SUB56287.1

4. L-glutamine:D-fructose-6-phosphate isomerase (deaminating) (rxn00555_c0), EC 2.6.1.16
   L-Glutamine + D-fructose-6-phosphate <-> D-Glucosamine phosphate + L-Glutamate  (cytosol)
   Genes: SUB56721.1

5. L-Glutamate:NAD+ oxidoreductase (deaminating) (rxn00182_c0), EC 1.4.1.2, 1.4.1.3, 1.4.1.4
   H2O + NAD + L-Glutamate <-> NADH + NH3 + 2-Oxoglutarate + H+  (cytosol)
   Genes: SUB57603.1

6. L-Glutamate:ammonia ligase (ADP-forming) (rxn00187_c0), EC 6.3.1.2
   ATP + NH3 + L-Glutamate -> ADP + Phosphate + L-Glutamine + H+  (cytosol)
   Genes: SUB56473.1

7. L-Glutamine amidohydrolase (rxn00189_c0), EC 3.5.1.2, 3.5.1.38, 6.3.5.4
   H2O + L-Glutamine -> NH3 + L-Glutamate  (cytosol)
   Genes: SUB57152.1 or SUB56626.1

8. L-glutamine:D-fructose-6-phosphate isomerase (deaminating) (rxn15064_c0), EC 2.6.1.16
   L-Glutamine + 6-O-phosphonato-beta-D-fructofuranose -> L-Glutamate + D-Glucosamine phosphate  (cytosol)

9. L-Aspartate:ammonia ligase (AMP-forming) (rxn00340_c0), EC 6.3.1.1, 6.3.5.4
   ATP + NH3 + L-Aspartate -> L-Asparagine + PPi + AMP + 2 H+  (cytosol)
   Genes: SUB57210.1

10. Carbon-dioxide:ammonia ligase (ADP-forming,carbamate-phosphorylating) (rxn00113_c0), EC 6.3.4.16, 6.3.4.16-
   H2O + 2 ATP + CO2 + NH3 -> Carbamoylphosphate + 2 ADP + Phosphate + 3 H+  (cytosol)
   Genes: SUB56474.1